output_orthofinder_from_ec042 (PaulineGHG/aucomana): reductive TCA cycle II
Organism: an organism or community that the file does not name
7 reactions and 14 genes.

1. aconitate hydratase 1 (citrate hydro-lyase 1)
   citrate ⇌ cis-aconitate + H2O  (cytosol)
   Genes: (c0848) or (c1745) or (c0147)

2. cis-aconitate hydratase
   cis-aconitate + H2O ⇌ D-threo-isocitrate  (cytosol)
   Genes: (c0848) or (c1745) or (c0147)

3. fumarate hydratase class I, anaerobic
   (S)-malate ⇌ H2O + fumarate  (cytosol)
   Genes: (c2003) or (c2004) or (c5127)

4. fumarate reductase
   a menaquinol + fumarate ⇌ a menaquinone + succinate  (cytosol)
   Genes: (c5241) or (c5239) or (c5240) or (c5242)

5. succinyl-CoA synthetase beta chain
   succinate + coenzyme A + ATP ⇌ succinyl-CoA + ADP + phosphate  (cytosol)
   Genes: c0805

6. NAD-dependent malic enzyme
   (S)-malate + NAD+ ⇌ oxaloacetate + NADH + H+  (cytosol)
   Genes: (c3991) or (c1912)

7. citrate lyase beta chain
   (3S)-citryl-CoA ⇌ oxaloacetate + acetyl-CoA  (cytosol)
   Genes: c0706